KG9_re.fbamodel (YunliEricHsieh/IMIC): superpathway of chorismate metabolism
Organism: an organism or community that the file does not name
3 reactions and 3 genes.
The model file names no subsystems; reactions are grouped by the subsystem or pathway that their identifiers have in BiGG, VMH, KEGG or MetaCyc, so a group may be only a fragment of its pathway.

reaction | equation | compartment | EC | gene rule | PMID
5-demethylubiquinone-8 methyltransferase | S-Adenosyl-L-methionine + 2-Octaprenyl-3-methyl-5-hydroxy-6-methoxy-1,4-benzoquinol ⇌ S-Adenosyl-homocysteine + H+ + Ubiquinol-8 | cytosol | 2.1.1.64 | gene-HLX52_13990 | -
2-Octaprenyl-6-methoxy-benzoquinol methylase | S-Adenosyl-L-methionine + 2-Octaprenyl-6-methoxy-1,4-benzoquinol ⇌ S-Adenosyl-homocysteine + H+ + 2-Octaprenyl3-methyl-6-methoxy- 1,4-benzoquinol | cytosol | 2.1.1.201 | gene-HLX52_12485 | -
GTP 7,8-8,9-dihydrolase | H2O + GTP → Formate + H+ + 7,8-Dihydroneopterin 3'-triphosphate | cytosol | 3.5.4.16 | gene-HLX52_01450 | -

Genes: gene-HLX52_13990, gene-HLX52_01450, gene-HLX52_12485